431947.7 (emmamglass/ProbioticsAndWomensHealth): Reactions with no subsystem
Organism: Porphyromonas gingivalis ATCC 33277
96 reactions and 75 genes.
The model names genes by KEGG entries, such as psil:PMA3_18105. These are probably homologs, not this organism's own genes.

- FAD + NADH + H+ ⇌ FADH2 + NAD in the cytosol. Fadh2:Nad+ Oxidoreductase (EC 1.5.1.37), encoded by psil:PMA3_18105.
- Riboflavin + NADH + 2 H+ ⇌ Reduced riboflavin + NAD in the cytosol. Reduced-Riboflavin:Nad+ Oxidoreductase (EC 1.5.1.30, 1.5.1.41), encoded by psil:PMA3_18105.
- tRNA containing cnm5s2U + H2O + O2 ⇌ H2O2 + Glyoxalate + tRNA containing 5-aminomethyl-2-thiouridine in the cytosol. tRNA containing 5-carboxymethylaminomethyl-2-thiouridine:oxygenoxidoreductase (EC 1.5.3.-), encoded by lhk:LHK_00957.
- S-Adenosyl-L-methionine + tRNA containing 5-aminomethyl-2-thiouridine ⇌ S-Adenosyl-homocysteine + tRNA containing 5-methylaminomethyl-2-thiouridylate + H+ in the cytosol. S-adenosyl-L-methionine:tRNA 5-methylaminomethyl-2-thiouridinemethyltransferase (EC 2.1.1.61), encoded by lhk:LHK_00957.
- Monocarboxylic acid amide + H2O ⇌ Carboxylic acid + NH3 in the cytosol. Monocarboxylic acid amide amidohydrolase (EC 3.5.1.4), encoded by vei:Veis_0353 or lagg:B0E33_10030.
- Succinyl-CoA + Reducedferredoxin + CO2 + H+ ⇌ Oxidizedferredoxin + CoA + 2-Oxoglutarate in the cytosol. 2-oxoglutarate synthase (EC 1.2.7.3), encoded by pgn:PGN_1756 or pgn:PGN_1530 or pgn:PGN_1529 or pgi:PG_1813 or pgn:PGN_1753 or pbf:CFX0092_A0464 or pgt:PGTDC60_0081.
- 2-Oxoglutarate + 3-Aminobutanoyl-CoA ⇌ L-Glutamate + Acetoacetyl-CoA in the cytosol. rxn43849_c (EC 2.6.1.111), no gene assigned.
- 0.5 L-Alanine + 0.25 L-Arginine + 0.5 L-Asparagine + 0.5 L-Aspartate + 0.05 L-Cysteine + 0.25 L-Glutamine + 0.5 L-Glutamate + 0.5 Glycine + 0.05 L-Histidine + 0.5 L-Isoleucine + 0.5 L-Leucine + 0.5 L-Lysine + 0.25 L-Methionine + 0.5 L-Phenylalanine + 0.25 L-Proline + 0.5 L-Serine + 0.5 L-Threonine + 0.05 L-Tryptophan + 0.25 L-Tyrosine + 0.5 L-Valine + H2O + 20 ATP → Protein biosynthesis + 20 ADP + 20 Phosphate in the cytosol. Protein biosynthesis, no gene assigned.
- 0.4 Protein biosynthesis + 0.15 RNA transcription + 0.05 DNA replication + 0.05 Lipid + 0.2 Cell Wall polymer + 0.2 Cofactor Pool + 20 H2O + 20 ATP → Biomass + 20 ADP + 20 Phosphate in the cytosol. Biomass Reaction, no gene assigned.
- CoA + CO2 + H+ + Reducedferredoxin + Methylcorrinoid ⇌ H2O + Acetyl-CoA + Oxidizedferredoxin + Corrinoid in the cytosol. rxn39948_c, no gene assigned.
- 8 NADH + PPi + AMP + 9 Acetyl-CoA + 9 H+ + 8 FADH2 → ocdca + 8 H2O + ATP + 8 NAD + 9 CoA + 8 FAD in the cytosol. Fatty acid oxidation (octadecanoate), no gene assigned.
- 2-octadecanoyl-sn-glycerol 3-phosphate + H2O ⇌ 2 H+ + Glycerol-3-phosphate + ocdca in the cytosol. Lysophospholipase L2 (2-acylglycerophosphotidate, n-C18:0) (EC 3.1.1.5), no gene assigned.
- 2-tetradecanoyl-sn-glycerol 3-phosphate + H2O ⇌ Myristic acid + 2 H+ + Glycerol-3-phosphate in the cytosol. Lysophospholipase L2 (2-acylglycerophosphotidate, n-C14:0) (EC 3.1.1.5), no gene assigned.
- CDP-1,2-dihexadecanoylglycerol + Glycerol-3-phosphate ⇌ Phosphatidylglycerophosphate dihexadecanoyl + CMP in the cytosol. Phosphatidylglycerol synthase (n-C16:0) (EC 2.7.8.5), no gene assigned.
- 0.005 Phosphatidylglycerophosphate ditetradecanoyl + 0.005 Diglucosyl-1,2 dimyristoylglycerol + 0.005 Phosphatidylglycerophosphate dihexadecanoyl + 0.005 Phosphatidylglycerol dioctadecanoyl + 0.005 Diglucosyl-1,2 dipalmitoylglycerol + 0.005 Monoglucosyl-1,2 dipalmitoylglycerol + 0.005 Monoglucosyl-1,2 dimyristoylglycerol → Lipid in the cytosol. Lipid composition, no gene assigned.
- H+ + Glycerol-3-phosphate + Palmitoyl-CoA ⇌ CoA + 1-hexadecanoyl-sn-glycerol 3-phosphate in the cytosol. Glycerol-3-Phosphate: Acyl-Coa Acyltransferase (16:0) (EC 2.3.1.15), no gene assigned.
- 1-hexadecanoyl-sn-glycerol 3-phosphate + Palmitoyl-CoA ⇌ 1,2-dihexadecanoyl-sn-glycerol 3-phosphate + CoA in the cytosol. palmitoyl-1-acylglycerol-3-phosphate O-acyltransferase (EC 2.3.1.51), no gene assigned.
- CDP-1,2-dihexadecanoylglycerol + H2O ⇌ CMP + H+ + 1,2-dihexadecanoyl-sn-glycerol 3-phosphate in the cytosol. CDP-Diacylglycerol pyrophostatase (n-C16:0) (EC 3.6.1.26), no gene assigned.
- ATP + 1,2-Diacyl-sn-glycerol dihexadecanoyl ⇌ ADP + 1,2-dihexadecanoyl-sn-glycerol 3-phosphate in the cytosol. diacylglycerol kinase (n-C16:0) (EC 2.7.1.107), no gene assigned.
- Glycerol-3-phosphate + ALPHA-D-GLUCOSE ⇌ Glycerol + 6-O-phosphonato-alpha-D-glucopyranose in the cytosol. sn-Glycerol-3-phosphate:D-glucose 6-phosphotransferase (EC 2.7.1.142), no gene assigned.
- 2 Phosphatidylglycerol dioctadecanoyl ⇌ cardiolipin tetraoctadecanoyl + Glycerol in the cytosol. cardiolipin synthase (periplasmic, n-C18:0), no gene assigned.
- cardiolipin tetraoctadecanoyl + H2O ⇌ 1,2-dioctadecanoyl-sn-glycerol 3-phosphate + Phosphatidylglycerol dioctadecanoyl in the cytosol. cardiolipin hydrolase (periplasm, n-C18:0), no gene assigned.
- 1,2-dioctadecanoyl-sn-glycerol 3-phosphate + H2O ⇌ H+ + ocdca + 2-octadecanoyl-sn-glycerol 3-phosphate in the cytosol. Phospholipase A1 (phosphatidate, n-C18:0) (periplasm) (EC 3.1.1.32), no gene assigned.
- Glycerol-3-phosphate + CDP-1,2-ditetradecanoylglycerol ⇌ CMP + Phosphatidylglycerophosphate ditetradecanoyl in the cytosol. Phosphatidylglycerol synthase (n-C14:0) (EC 2.7.8.5), no gene assigned.
- 1,2-ditetradecanoyl-sn-glycerol 3-phosphate + H2O ⇌ H+ + Myristic acid + 2-tetradecanoyl-sn-glycerol 3-phosphate in the cytosol. Phospholipase A1 (phosphatidate, n-C14:0) (periplasm) (EC 3.1.1.32), no gene assigned.
- 0.005 Mn2+ + 0.005 Ca2+ + 0.005 Cl- + 0.005 BIOT + 0.005 PAN + 0.005 Pyridoxol + 0.005 Folate + 0.005 Nicotinamide + 0.005 ABEE + 0.005 Riboflavin + 0.005 Thiamin + 0.005 Co2+ + 0.005 Mg + 0.005 Na+ + 0.005 Fe2+ + 0.005 K+ + 0.005 Acetyl-CoA + 0.0005 CoA + 0.0005 FAD + 0.005 NAD + 0.005 NADH + 0.005 NADP + 0.005 NADPH + 0.005 ATP + 0.005 ADP + 0.5 Phosphate + 0.005 PPi + 0.005 GTP + 0.005 GDP → Cofactor Pool in the cytosol. Cofactor Pool, no gene assigned.
- 6 NADH + PPi + AMP + 7 Acetyl-CoA + 7 H+ + 6 FADH2 → 6 H2O + ATP + 6 NAD + 7 CoA + 6 FAD + Myristic acid in the cytosol. Fatty acid oxidation (tetradecanoate), no gene assigned.
- 1,2-Dihydroxy-1,2-dihydrophenylacetyl-CoA + 2 H2O + CoA ⇌ Acetyl-CoA + H+ + (3S)-3-Hydroxyadipyl-CoA + H2 in the cytosol. 1,2-Dihydroxy-1,2-dihydrophenylacetyl-CoA Hydratase/Isomerase/Ketothiolase complex, no gene assigned.
- 7 NADH + PPi + AMP + 8 Acetyl-CoA + 8 H+ + 7 FADH2 → 7 H2O + ATP + 7 NAD + 8 CoA + 7 FAD + Palmitate in the cytosol. Fatty acid oxidation (n-C16:0), no gene assigned.
- 12 Reduced-ferredoxins + 40 H2O + 40 ATP + N2 ⇌ 12 Oxidized-ferredoxins + 40 ADP + 40 Phosphate + 2 NH3 + 26 H+ + 3 H2 in the cytosol. rxn41598_c (EC 1.18.6.2), no gene assigned.
- 8 ferredoxin (reduced) 2[4Fe-4S] + 32 H2O + 32 ATP + N2 ⇌ 8 ferredoxin (oxidized) 2[4Fe-4S] + 32 ADP + 32 Phosphate + 2 NH3 + 22 H+ + H2 in the cytosol. nitrogenase, no gene assigned.
- O2 + Phenylacetyl-CoA + H2 ⇌ 1,2-Dihydroxy-1,2-dihydrophenylacetyl-CoA in the cytosol. Phenylacetyl-CoA oxygenase/reductase, no gene assigned.
- CoA + Phenylpyruvate + 2 ferredoxin (oxidized) 2[4Fe-4S] ⇌ CO2 + H+ + Phenylacetyl-CoA + 2 ferredoxin (reduced) 2[4Fe-4S] in the cytosol. indolepyruvate ferredoxin oxidoreductase (phenylpyvurate), no gene assigned.
- Corrinoid + MTTL ⇌ Methylcorrinoid + H2S in the cytosol. methanethiol:[Co(I) corrinoid protein] Co-methyltransferase, no gene assigned.
- 3 H2O + NADP + H2S ⇌ Sulfite + NADPH + 5 H+ in the cytosol. Hydrogen Sulfide Nadp Oxidoreductase, encoded by sse:Ssed_3767 or gbr:Gbro_1906.
- H2S2O3 + O-Acetyl-L-serine + trdrd ⇌ Acetate + H+ + Sulfite + L-Cysteine + trdox in the cytosol. O3-Acetyl-L-serine acetate-lyase (adding hydrogen sulfide) (EC 2.5.1.47, 2.5.1.49), encoded by pfla:Pflav_073950.
- APS + trdrd ⇌ AMP + H+ + Sulfite + trdox in the cytosol. Amp,Sulfite:Thioredoxin-Disulfide Oxidoreductase(Adenosine-5'-Phosphosulfate-Forming) (EC 1.8.4.10), no gene assigned.
- 14 Farnesylfarnesylgeraniol + 37 1-4-Dihydroxy-2-naphthoate ⇌ 47 2dmmq7 + 27 CO2 + 14 PPi + 135 H+ in the cytosol. R05617_c, encoded by pgn:PGN_1273 or pgn:PGN_0101.
- Vitamin K + NADH + H+ ⇌ Reduced Vitamin K + NAD in the cytosol. NADH:(quinone-acceptor) oxidoreductase (EC 1.6.5.2), encoded by cvi:CV_0290 or dwd:DSCW_49790.
- N-Acetylmuramoyl-Ala + H2O ⇌ N-Acetyl-D-muramoate + L-Alanine in the cytosol. N-Acetylmuramoyl-Ala amidohydrolase (EC 3.5.1.28), encoded by pgn:PGN_1305 or afla:FHG64_01435 or asm:MOUSESFB_0218 or asb:RATSFB_0177 or pgn:PGN_1985 or eho:A9798_14935 or sde:Sde_2670 or btf:YBT020_26085 or roc:HF520_02550 or cno:NT01CX_2157 or bag:Bcoa_2679.
- 2 GTP ⇌ cdiGMP + 2 PPi + 2 H+ in the cytosol. Pled (EC 2.7.7.65), encoded by tjr:TherJR_1765 or msj:MSSAC_2753 or arb:A9P82_06070 or des:DSOUD_1479 or drm:Dred_1554.
- 5 PRPP + 3 Quinolinate + H+ → 13 CO + 6 PPi + 3 Nicotinate ribonucleotide in the cytosol. Nicotinate Nucleotide Pyrophosphate Phosphoribosyltransferase Carboxylating, encoded by pgn:PGN_0534.
- Adenylylselenate + ATP ⇌ 3'-Phosphoadenylylselenate + ADP + H+ in the cytosol. ATP:adenylylsulfate 3'-phosphotransferase (EC 2.7.1.25), encoded by nde:NIDE0411 or cad:Curi_c25190 or bju:BJ6T_83700 or noa:BKM31_10935 or asz:ASN_3690.
- Starch ⇌ Dextrin in the cytosol. Alpha-Amylase, Amy3, Putative / 1,4-Alpha-D-Glucan Glucanohydrolase, Putative (EC 3.2.1.1), encoded by pgn:PGN_0427 or mtt:Ftrac_1978 or hyh:D3Y59_02700.
- 4 Cytochrome c2+ + O2 + 4 H+ ⇌ 4 Cytochrome c3+ + 2 H2O in the cytosol. Cytochrome C Oxidase (EC 1.7.2.1, 1.9.3.1), encoded by ctes:O987_23690 or hhy:Halhy_4875.
- 3 O2 + 12 H+ + 4 Cytochrome c2+ ⇌ 6 H2O + 4 Cytochrome c3+ in the cytosol. Ferrocytochrome C Oxygen Oxidoreductase, no gene assigned.
- dTDPglucose ⇌ dTDP-galactose in the cytosol. dTDPglucose 4-epimerase (EC 5.1.3.2), encoded by thb:N186_08950 or pgn:PGN_1614 or pgn:PGN_1886.
- D-Glc-beta-(1->4)-Glc-alpha-1-diphospho-ditrans,octacis-undecaprenol + GDP-mannose ⇌ D-Man-alpha-(1->3)-D-Glc-beta-(1->4)-D-Glc-alpha-1-diphospho-ditrans,octacis-undecaprenol + GDP in the cytosol. GDP-mannose:D-Glc-beta-(1->4)-Glc-alpha-1-diphospho-ditrans,octacis-undecaprenol 3-alpha-mannosyltransferase (EC 2.4.1.252), encoded by hmc:HYPMC_1765.
- Adenosine 3-5-bisphosphate + H2O → Phosphate + AMP in the cytosol. 3'(2'),5'-BISPHOSPHATE-NUCLEOTIDASE-RXN (EC 3.1.3.7), encoded by dat:HRM2_10850 or pgn:PGN_1187.
- 2 S + Protein N6-(octanoyl)lysine + S-Adenosyl-L-methionine ⇌ 5'-Deoxyadenosine + Protein N6-(lipoyl)lysine + L-Methionine + H+ in the cytosol. Protein N6 Octanoyl Lysine Sulfur Sulfurtransferase, encoded by pgn:PGN_1468.
- H2O + NAD + UDP-glucose → UDPglucuronate + NADH + 4 H+ in the cytosol. Udp Glucose Nad 6 Oxidoreductase, encoded by pgt:PGTDC60_1069.
- N-Acetyl-beta-D-galactosaminyl-(1->4)-beta-D- glucuronosylproteoglycan + UDPglucuronate ⇌ beta-D-Glucuronosyl-(1->3)-N-acetyl-beta-D-galactosaminyl-(1->4)- beta-D-glucuronosylproteoglycan + UDP in the cytosol. Alpha-D-Glucuronate:N-Acetyl-Beta-D-Galactosaminyl-(1->4)-Beta-D-Glucuronosyl-Proteoglycan 3-Beta-Glucuronosyltransferase (EC 2.4.1.226), encoded by this:HZT40_01845.
- NAD + 4-(Phosphonooxy)-threonine → NADH + CO2 + 3-Amino-2-oxopropyl phosphate in the cytosol. 4-(phosphonooxy)threonine:NAD oxidoreductase (EC 1.1.1.262), encoded by rhj:HZY79_12550 or pgn:PGN_2055.
- ATP + N-Acetyl-beta-D-glucosamine ⇌ 2-acetamido-2-deoxy-1-O-phosphonato-alpha-D-glucopyranose + ADP + H+ in the cytosol. ATP:N-acetyl-D-glucosamine 1-phosphotransferase (EC 2.7.1.162), encoded by rva:Rvan_3095.
- N-Acetyl-D-hexosamine + ATP ⇌ 2-acetamido-2-deoxy-1-O-phosphonato-alpha-D-glucopyranose + ADP + H+ in the cytosol. ATP:N-acetyl-D-hexosamine 1-phosphotransferase (EC 2.7.1.162), encoded by bbrj:B7017_1781.
- Purine + Ribose 1-phosphate → Nebularine + Phosphate in the cytosol. Purine-Nucleoside:Phosphate Ribosyltransferase (EC 2.4.2.1), encoded by pgi:PG_0558.
- D-Glucuronyl-N-acetyl-1,3-beta-D-galactosaminylproteoglycan + UDP-N-acetyl-D-galactosamine ⇌ N-Acetyl-beta-D-galactosaminyl-1,4-beta-D-glucuronyl-N-acetyl-1,3- beta-D-galactosaminylproteoglycan + UDP in the cytosol. Udp-N-Acetyl-D-Galactosamine:D-Glucuronyl-N-Acetyl-1,3-Beta-D-Galactosaminylproteoglycan Beta-1,4-N-Acetylgalactosaminyltransferase (EC 2.4.1.175), encoded by this:HZT40_01845.
- H2O + Melibiose ⇌ Galactose + ALPHA-D-GLUCOSE in the cytosol. Melibiose Galactohydrolase (Glc-A), encoded by pgn:PGN_2032.
- D-Glucose + Galactose → LACT + H2O in the cytosol. B-Galactosidase (EC 3.2.1.108, 3.2.1.23), encoded by alus:STSP2_02529 or pgn:PGN_0701 or pgn:PGN_1045.
- Aldoxime ⇌ R-CN + H2O in the cytosol. Acetaldehyde oxime hydro-lyase (EC 4.99.1.5), encoded by noh:G5V57_16060.
- tRNA with a 3' cytidine + CTP ⇌ tRNA with a 3' CC + PPi + H+ in the cytosol. CTP:tRNA cytidylyltransferase (EC 2.7.7.72), encoded by gfo:GFO_2283.
- tRNA with a 3' CC + ATP ⇌ tRNA with a 3' CCA end + PPi + H+ in the cytosol. ATP:tRNA adenylyltransferase (EC 2.7.7.72), encoded by gfo:GFO_2283.
- tRNA uridine + C15812 + ATP ⇌ tRNA containing s2U + C15811 + PPi + AMP in the cytosol. [enzyme]-S-sulfanylcysteine:tRNA-uridine sulfurtransferase(ATP-hydrolysing) (EC 2.8.1.4), encoded by pgn:PGN_0366.
- Dihydrolipoamide + NAD ⇌ NADH + H+ + Lipoamide in the cytosol. Dihydrolipoamide Dehydrogenase (EC 1.8.1.4), encoded by pgn:PGN_0826.
- Lipoamide + H+ + 3-Methyl-2-oxobutanoate → S-(2-Methylpropionyl)-dihydrolipoamide + CO2 in the cytosol. 3-Methyl-2-Oxobutanoate:Lipoamide Oxidoreductase(Decarboxylating And Acceptor-2-Methylpropanoylating) (EC 1.2.4.4), encoded by sta:STHERM_c19760.
- 2-Oxo-3-methylvalerate + H+ + Lipoamide ⇌ S-(2-Methylbutanoyl)-dihydrolipoamide + CO2 in the cytosol. 2-oxoisovalerate dehydrogenase, putative / 3-methyl-2-oxobutanoate dehydrogenase, putative / branched-chain alpha-keto acid dehydrogenase E1 alpha subunit, putative (EC 1.2.4.4), encoded by sta:STHERM_c19760.
- Undecaprenyl phosphate alpha-L-Ara4N + kdo2-lipid a ⇌ alpha-Kdo-(2->4)-alpha-Kdo-(2->6)-[4-P-L-Ara4N]-lipid A + (2Z,6Z,10Z,14Z,18Z,22Z,26Z,30Z,34E,38E)-3,7,11,15,19,23,27,31,35,39,43-undecamethyltetratetraconta-2,6,10,14,18,22,26,30,34,38,42-undecaen-1-yl phosphate in the cytosol. 4-amino-4-deoxy-alpha-L-arabinopyranosyl ditrans,octacis-undecaprenyl phosphate:KDO2-lipid A 4-amino-4-deoxy-alpha-L-arabinopyranosyltransferase (EC 2.4.2.43), encoded by stea:C0679_02385.
- (2Z,6Z,10Z,14Z,18Z,22Z,26Z,30Z,34E,38E)-3,7,11,15,19,23,27,31,35,39,43-undecamethyltetratetraconta-2,6,10,14,18,22,26,30,34,38,42-undecaen-1-yl phosphate + UDP-glucose ⇌ alpha-D-Glucopyranosyl-diphospho-ditrans,octacis-undecaprenol + UMP in the cytosol. UDP-glucose:ditrans,octacis-undecaprenyl-phosphate glucose phosphotransferase (EC 2.7.8.31), encoded by psuw:WQ53_08570 or pbor:BSF38_00473.
- Lipid IV(A) + Undecaprenyl phosphate alpha-L-Ara4N ⇌ Lipid IIA + (2Z,6Z,10Z,14Z,18Z,22Z,26Z,30Z,34E,38E)-3,7,11,15,19,23,27,31,35,39,43-undecamethyltetratetraconta-2,6,10,14,18,22,26,30,34,38,42-undecaen-1-yl phosphate in the cytosol. Undecaprenyl Phosphate-Alpha-L-Ara4N Transferase (EC 2.4.2.43), encoded by stea:C0679_02385.
- kdo2-lipid iva + Undecaprenyl phosphate alpha-L-Ara4N ⇌ 4'-alpha-L-Ara4N-alpha-KDO-(2->4)-alpha-KDO-(2->6)-lipid IVA + (2Z,6Z,10Z,14Z,18Z,22Z,26Z,30Z,34E,38E)-3,7,11,15,19,23,27,31,35,39,43-undecamethyltetratetraconta-2,6,10,14,18,22,26,30,34,38,42-undecaen-1-yl phosphate in the cytosol. Undecaprenyl Phosphate-Alpha-L-Ara4N Transferase (EC 2.4.2.43), encoded by stea:C0679_02385.
- H2O + ATP + Selenomethionine ⇌ Se-Adenosylselenomethionine + Phosphate + PPi + H+ in the cytosol. Atp:L-Selenomethione S-Adenosyltransferase (EC 2.5.1.6), encoded by pgn:PGN_1827.
- Base Q + tRNA guanine ⇌ tRNA queuine + Guanine in the cytosol. tRNA-guanine:queuine tRNA-ribosyltransferase (EC 2.4.2.29), encoded by pgn:PGN_1472 or psf:PSE_3210.
- 3 Reduced-flavodoxins + 4 O2 + 2 L-Arginine + 4 H+ ⇌ 2 NO + 3 Oxidized-flavodoxins + 4 H2O + 2 Citrulline in the cytosol. rxn40643_c (EC 1.14.14.47), no gene assigned.
- 3 Nitrite ⇌ H2O + H+ + Nitrate + 2 NO in the cytosol. Nitrite:Nitrite Oxidoreductase (EC 1.7.6.1), no gene assigned.
- N-Acetyl-beta-D-mannosaminyl-1,4-N-acetyl-D- glucosaminyldiphosphoundecaprenol + CDPglycerol → Teichoic acid + CMP in the cytosol. Teichoic acid biosynthesis, no gene assigned.
- 0.05 Teichoic acid + 1.5 generic peptidoglycan (mass) → Cell Wall polymer in the cytosol. Gram positive cell wall biosynthesis, no gene assigned.
- NADH-P-OR-NOP + O2 + 2 H+ + ABEE ⇌ p-Aminophenol + NAD(P)+ + H2O + CO2 in the cytosol. 4-Aminobenzoate Hydroxylase (EC 1.14.13.27), no gene assigned.
- 1,2-Diacyl-sn-glycerol ditetradecanoyl + UDP-glucose ⇌ Monoglucosyl-1,2 dimyristoylglycerol + UDP in the cytosol. myristoyl-UDP-glucosyltransferase (monoglucosyl), no gene assigned.
- UDP-glucose + Monoglucosyl-1,2 dimyristoylglycerol ⇌ UDP + Diglucosyl-1,2 dimyristoylglycerol in the cytosol. myristoyl-UDP-glucosyltransferase (diglucosyl), no gene assigned.
- H2O [extracellular] + ATP [cytosol] + 2 K+ [extracellular] + 3 Na+ [extracellular] ⇌ 2 K+ [cytosol] + ADP [cytosol] + Phosphate [cytosol] + H+ [cytosol] + 3 Na+ [cytosol]. Sodium Pump (EC 3.6.3.9, 7.2.2.l), no gene assigned.
- 1,2-Diacyl-sn-glycerol dihexadecanoyl + UDP-glucose ⇌ UDP + Monoglucosyl-1,2 dipalmitoylglycerol in the cytosol. palmitoyl-UDP-glucosyltransferase (monoglucosyl), no gene assigned.
- Monoglucosyl-1,2 dipalmitoylglycerol + UDP-glucose ⇌ Diglucosyl-1,2 dipalmitoylglycerol + UDP in the cytosol. palmitoyl-UDP-glucosyltransferase (diglucosyl), no gene assigned.
- O2 + 2 Nitrite → 2 Nitrate + 2 H+ in the cytosol. nitrite oxidase, no gene assigned.
- H2O + 5-Methyltetrahydrofolate → 4 H+ + 10-Formyltetrahydrofolate in the cytosol. Methenyltetrahydrofolate cyclohydrolase (EC 3.5.4.9), no gene assigned.
- Undecaprenyl-diphospho-N-acetylmuramoyl-(N-acetylglucosamine)-L-alanyl-gamma-D-glutamyl-L-lysyl-D-alanyl-D-alanine + Undecaprenyl-diphospho-N-acetylmuramoyl--N-acetylglucosamine-L-ala-D-glu-meso-2-6-diaminopimeloyl-D-ala-D-ala + 4 ATP + H2O → generic peptidoglycan (mass) + Bactoprenyl diphosphate + 0.5 D-Alanine + 4 ADP + 4 Phosphate in the cytosol. Peptidoglycan synthesis, no gene assigned.
- NADPH + H+ + 2-Aceto-2-hydroxybutanoate ⇌ H2O + NADP + 3MOP in the cytosol. Lumped Isoleucine Synthesis (EC 1.1.1.86, 4.2.1.9), no gene assigned.
- CDP-1,2-ditetradecanoylglycerol + H2O ⇌ CMP + H+ + 1,2-ditetradecanoyl-sn-glycerol 3-phosphate in the cytosol. CDP-Diacylglycerol pyrophostatase (n-C14:0) (EC 3.6.1.26), no gene assigned.
- ATP + 1,2-Diacyl-sn-glycerol ditetradecanoyl ⇌ ADP + 1,2-ditetradecanoyl-sn-glycerol 3-phosphate in the cytosol. diacylglycerol kinase (n-C14:0) (EC 2.7.1.107), no gene assigned.
- 3 Fumarate + ProtoporphyrinogenIX ⇌ 3 Succinate + Protoporphyrin in the cytosol. protoporphyrinogen oxidase (anaerobic) (EC 1.3.3.4), no gene assigned.
- 0.5 CTP + 0.5 UTP + 2 ATP + 0.5 GTP + H2O → RNA transcription + 2 ADP + 2 Phosphate + PPi in the cytosol. RNA transcription, no gene assigned.
- H2O + ATP + CO2 + Dimethylacryloyl-CoA → ADP + Phosphate + 2 H+ + 3-Methylglutaconyl-CoA in the cytosol. rxn11036, no gene assigned.
- dATP + 0.5 dCTP + TTP + 0.5 dGTP + 4 ATP + H2O → DNA replication + 4 ADP + 4 Phosphate + PPi in the cytosol. DNA replication, no gene assigned.
- NAD + H+ + Fenchyl alcohol ⇌ NADH + (R)-(+)-Citronellal in the cytosol. alcohol dehydrogenase [NAD(P)+] (EC 1.1.1.71), no gene assigned.
- (R)-(+)-Citronellal + H2O + NADP ⇌ NADPH + Decanoate in the cytosol. Aldehyde Dehydrogenase [Nad(P)+] (EC 1.2.1.5), no gene assigned.
- [Protein]-L-serine + UDP-N-acetylglucosamine ⇌ [Protein]-3-O-(N-acetyl-D-glucosaminyl)-L-serine + UDP in the cytosol. UDP-N-acetyl-D-glucosamine:protein-O-beta-N-acetyl-D-glucosaminyl transferase (EC 2.4.1.255), encoded by mana:MAMMFC1_02625.
- [Protein]-3-O-(N-acetyl-D-glucosaminyl)-L-serine + H2O ⇌ N-Acetyl-D-glucosamine + [Protein]-L-serine in the cytosol. [protein]-3-O-(N-acetyl-D-glucosaminyl)-L-serine N-acetylglucosaminyl hydrolase (EC 3.2.1.169), no gene assigned.

Genes: psil:PMA3_18105, lhk:LHK_00957, vei:Veis_0353, lagg:B0E33_10030, pgn:PGN_1756, pgn:PGN_1530, pgn:PGN_1529, pgi:PG_1813, pgn:PGN_1753, pbf:CFX0092_A0464, pgt:PGTDC60_0081, pgn:PGN_1273, pgn:PGN_0101, cvi:CV_0290, dwd:DSCW_49790, pgn:PGN_1305, afla:FHG64_01435, asm:MOUSESFB_0218, asb:RATSFB_0177, pgn:PGN_1985, eho:A9798_14935, sde:Sde_2670, btf:YBT020_26085, roc:HF520_02550, cno:NT01CX_2157, bag:Bcoa_2679, tjr:TherJR_1765, msj:MSSAC_2753, arb:A9P82_06070, des:DSOUD_1479, drm:Dred_1554, pgn:PGN_0534, nde:NIDE0411, cad:Curi_c25190, bju:BJ6T_83700, noa:BKM31_10935, asz:ASN_3690, pgn:PGN_0427, mtt:Ftrac_1978, hyh:D3Y59_02700, ctes:O987_23690, hhy:Halhy_4875, thb:N186_08950, pgn:PGN_1614, pgn:PGN_1886, hmc:HYPMC_1765, dat:HRM2_10850, pgn:PGN_1187, pgn:PGN_1468, psuw:WQ53_08570, pbor:BSF38_00473, pgt:PGTDC60_1069, sta:STHERM_c19760, rhj:HZY79_12550, pgn:PGN_2055, rva:Rvan_3095, pgi:PG_0558, this:HZT40_01845, pgn:PGN_2032, alus:STSP2_02529, pgn:PGN_0701, pgn:PGN_1045, noh:G5V57_16060, sse:Ssed_3767, gbr:Gbro_1906, gfo:GFO_2283, pgn:PGN_0366, pgn:PGN_0826, bbrj:B7017_1781, stea:C0679_02385, pgn:PGN_1827, pfla:Pflav_073950, pgn:PGN_1472, psf:PSE_3210, mana:MAMMFC1_02625